# Folate biosynthesis - Streptomyces malaysiensis subsp. malaysiensis DSM 4137
KEGG pathway smal00790
Organism: Streptomyces malaysiensis subsp. malaysiensis DSM 4137 (Prokaryotes > Bacteria > Actinomycetota > Streptomyces)
Projected from a reference pathway through KEGG orthologs, so not all of it need apply to this organism.
Class: Metabolism > Metabolism of cofactors and vitamins

## Tetrahydrofolate biosynthesis, GTP => THF (module M00126, partly present)
1. GTP => Formamidopyrimidine nucleoside triphosphate. GTP + H2O <=> Formamidopyrimidine nucleoside triphosphate (R00428, EC 3.5.4.16). Catalysed by GTP cyclohydrolase IA: SMALA_3582.
2. Formamidopyrimidine nucleoside triphosphate => 2,5-Diaminopyrimidine nucleoside triphosphate. Formamidopyrimidine nucleoside triphosphate + H2O <=> 2,5-Diaminopyrimidine nucleoside triphosphate + Formate (R05046, EC 3.5.4.16). Catalysed by GTP cyclohydrolase IA: SMALA_3582.
3. 2,5-Diaminopyrimidine nucleoside triphosphate <=> 2,5-Diamino-6-(5'-triphosphoryl-3',4'-trihydroxy-2'-oxopentyl)-amino-4-oxopyrimidine (R05048, EC 3.5.4.16). Catalysed by GTP cyclohydrolase IA: SMALA_3582.
4. 2,5-Diamino-6-(5'-triphosphoryl-3',4'-trihydroxy-2'-oxopentyl)-amino-4-oxopyrimidine => 7,8-Dihydroneopterin 3'-triphosphate. 7,8-Dihydroneopterin 3'-triphosphate + H2O <=> 2,5-Diamino-6-(5'-triphosphoryl-3',4'-trihydroxy-2'-oxopentyl)-amino-4-oxopyrimidine (R04639, EC 3.5.4.16). Catalysed by GTP cyclohydrolase IA: SMALA_3582.
5. 7,8-Dihydroneopterin 3'-triphosphate => Dihydroneopterin phosphate. Reaction R04638. No gene is listed for this step.
6. Dihydroneopterin phosphate => 7,8-Dihydroneopterin. Reaction R04621. No gene is listed for this step.
Alternative to steps 5-6: 7,8-Dihydroneopterin 3'-triphosphate => 7,8-Dihydroneopterin. 7,8-Dihydroneopterin 3'-triphosphate + 3 H2O <=> 7,8-Dihydroneopterin + 3 Orthophosphate (R04620, EC 3.1.3.1). Catalysed by alkaline phosphatase D: SMALA_2001, SMALA_2212, SMALA_6844.
7. 7,8-Dihydroneopterin => 6-(Hydroxymethyl)-7,8-dihydropterin. 7,8-Dihydroneopterin <=> Glycolaldehyde + 6-(Hydroxymethyl)-7,8-dihydropterin (R03504, EC 4.1.2.25). Catalysed by 7,8-dihydroneopterin aldolase/epimerase/oxygenase: SMALA_3579.
8. 6-(Hydroxymethyl)-7,8-dihydropterin => 6-Hydroxymethyl-7,8-dihydropterin diphosphate. ATP + 6-(Hydroxymethyl)-7,8-dihydropterin <=> AMP + 6-Hydroxymethyl-7,8-dihydropterin diphosphate (R03503, EC 2.7.6.3). Catalysed by 2-amino-4-hydroxy-6-hydroxymethyldihydropteridine diphosphokinase: SMALA_3580.
9. From the product of step 7: 6-(Hydroxymethyl)-7,8-dihydropterin => Dihydropteroate. 6-(Hydroxymethyl)-7,8-dihydropterin + 4-Aminobenzoate <=> Dihydropteroate + H2O (R03066, EC 2.5.1.15). Catalysed by dihydropteroate synthase: SMALA_5093, SMALA_3577.
10. From the product of step 8: 6-Hydroxymethyl-7,8-dihydropterin diphosphate => Dihydropteroate. 6-Hydroxymethyl-7,8-dihydropterin diphosphate + 4-Aminobenzoate <=> Diphosphate + Dihydropteroate (R03067, EC 2.5.1.15). Catalysed by dihydropteroate synthase: SMALA_5093, SMALA_3577.
11. Dihydropteroate => Dihydrofolate. ATP + Dihydropteroate + L-Glutamate <=> ADP + Orthophosphate + Dihydrofolate (R02237, EC 6.3.2.12, 6.3.2.17). Catalysed by dihydrofolate synthase / folylpolyglutamate synthase: SMALA_2613.
12. Dihydrofolate <=> Tetrahydrofolate. Reaction R00936 or R00939. No gene is listed for this step.

## Molybdenum cofactor biosynthesis, GTP => molybdenum cofactor (module M00880, partly present)
1. GTP => (8S)-3',8-Cyclo-7,8-dihydroguanosine 5'-triphosphate. GTP + S-Adenosyl-L-methionine + Reduced acceptor <=> (8S)-3',8-Cyclo-7,8-dihydroguanosine 5'-triphosphate + 5'-Deoxyadenosine + L-Methionine + Acceptor (R09394, EC 4.1.99.22). Catalysed by GTP 3',8-cyclase: SMALA_1782.
2. (8S)-3',8-Cyclo-7,8-dihydroguanosine 5'-triphosphate => Precursor Z. (8S)-3',8-Cyclo-7,8-dihydroguanosine 5'-triphosphate + H2O <=> Precursor Z + Diphosphate (R11372, EC 4.6.1.17). Catalysed by cyclic pyranopterin monophosphate synthase: SMALA_4690.
3. Precursor Z => Molybdopterin. Precursor Z + 2 Thiocarboxy-[sulfur-carrier protein] <=> Molybdopterin + 2 Sulfur-carrier protein (R09395, EC 2.8.1.12). Catalysed by molybdopterin synthase catalytic subunit: SMALA_5153.
4. Molybdopterin => Adenylated molybdopterin. Reaction R09726. No gene is listed for this step.
5. Adenylated molybdopterin => Molybdoenzyme molybdenum cofactor. Adenylated molybdopterin + Molybdate <=> Molybdoenzyme molybdenum cofactor + AMP + H2O (R09735, EC 2.10.1.1). Catalysed by molybdopterin molybdotransferase: SMALA_3950, SMALA_4689.

## Further reactions
GTP => 2,5-Diamino-6-(5-phospho-D-ribosylamino)pyrimidin-4(3H)-one. GTP + 4 H2O <=> Formate + 2,5-Diamino-6-(5-phospho-D-ribosylamino)pyrimidin-4(3H)-one + 2 Orthophosphate (R00425, EC 3.5.4.25). Catalysed by GTP cyclohydrolase II: SMALA_2336; 3,4-dihydroxy 2-butanone 4-phosphate synthase / GTP cyclohydrolase II: SMALA_6576, SMALA_1581.
7,8-Dihydroneopterin => 7,8-Dihydroxanthopterin. 7,8-Dihydroneopterin + Oxygen <=> 7,8-Dihydroxanthopterin + Formate + Glycolaldehyde (R11037, EC 1.13.11.81). Catalysed by 7,8-dihydroneopterin aldolase/epimerase/oxygenase: SMALA_3579.
7,8-Dihydroneopterin <=> 7,8-Dihydromonapterin (R11073, EC 5.1.99.8). Catalysed by 7,8-dihydroneopterin aldolase/epimerase/oxygenase: SMALA_3579.
Tetrahydrofolate <=> THF-L-glutamate. ATP + Tetrahydrofolate + L-Glutamate <=> ADP + Orthophosphate + THF-L-glutamate (R00942, EC 6.3.2.17). Catalysed by dihydrofolate synthase / folylpolyglutamate synthase: SMALA_2613.
4a-Hydroxytetrahydrobiopterin => Dihydrobiopterin. 4a-Hydroxytetrahydrobiopterin <=> Dihydrobiopterin + H2O (R04734, EC 4.2.1.96). Catalysed by 4a-hydroxytetrahydrobiopterin dehydratase: SMALA_6167.
Chorismate => 4-Amino-4-deoxychorismate. Chorismate + L-Glutamine <=> 4-Amino-4-deoxychorismate + L-Glutamate (R01716, EC 2.6.1.85). Catalysed by para-aminobenzoate synthetase component II: SMALA_3919; para-aminobenzoate synthetase component I: SMALA_6472; para-aminobenzoate synthetase: SMALA_1615, SMALA_7229, SMALA_5795.
THF-polyglutamate <=> THF-polyglutamate. ATP + THF-polyglutamate(n) + L-Glutamate <=> ADP + Orthophosphate + THF-polyglutamate(n+1) (R04241, EC 6.3.2.17). Catalysed by dihydrofolate synthase / folylpolyglutamate synthase: SMALA_2613.

## Compounds on the reference map, across all species
GTP; Tetrahydrofolate; 5-Phospho-alpha-D-ribose 1-diphosphate; 4-Hydroxybenzoate; Chorismate; Glycolaldehyde; Dihydrobiopterin; Tetrahydrobiopterin; Dihydrofolate; Folate; 4-Aminobenzoate; Sepiapterin; Dihydropteroate; 5,6,7,8-Tetrahydromethanopterin; 6-(Hydroxymethyl)-7,8-dihydropterin; 2,5-Diamino-6-(5-phospho-D-ribosylamino)pyrimidin-4(3H)-one; Pyrimidodiazepine; 7,8-Dihydrobiopterin; THF-polyglutamate; 6-Pyruvoyltetrahydropterin; 6-Lactoyl-5,6,7,8-tetrahydropterin; 6-Hydroxymethyl-7,8-dihydropterin diphosphate; 7,8-Dihydroneopterin; 7,8-Dihydroneopterin 3'-triphosphate; Formamidopyrimidine nucleoside triphosphate; 2,5-Diaminopyrimidine nucleoside triphosphate; Molybdopterin; Dihydroneopterin phosphate; Neopterin; 7,8-Dihydromethanopterin; 2,5-Diamino-6-(5'-triphosphoryl-3',4'-trihydroxy-2'-oxopentyl)-amino-4-oxopyrimidine; Biopterin; THF-L-glutamate; 4-Amino-4-deoxychorismate; 4a-Hydroxytetrahydrobiopterin; 7-Cyano-7-carbaguanine; 7-Aminomethyl-7-carbaguanine; Molybdoenzyme molybdenum cofactor; Precursor Z; Tetrahydrosarcinapterin; Adenylated molybdopterin; Guanylyl molybdenum cofactor; 6-Carboxy-5,6,7,8-tetrahydropterin; 7-Carboxy-7-carbaguanine; L-threo-Tetrahydrobiopterin; 4-(beta-D-Ribofuranosyl)aniline 5'-phosphate; N-[(7,8-Dihydropterin-6-yl)methyl]-4-(beta-D-ribofuranosyl)aniline 5'-phosphate; 7,8-Dihydroneopterin 2'-phosphate; 7,8-Dihydroneopterin 2',3'-cyclic phosphate; 5,6,7,8-Tetrahydromonapterin; 7,8-Dihydromonapterin; 7,8-Dihydroxanthopterin; 7,8-Dihydromonapterin 3'-triphosphate; 4-(beta-D-Ribofuranosyl)phenol 5'-phosphate; (8S)-3',8-Cyclo-7,8-dihydroguanosine 5'-triphosphate; Cytidylyl molybdenum cofactor; Thio-molybdenum cofactor; 6-(1'-Hydroxy-2'-oxopropyl)-tetrahydropterin

## Related pathways
Purine metabolism; Benzoate degradation; Phenylalanine, tyrosine and tryptophan biosynthesis; One carbon pool by folate; Methane metabolism
